Lipopolysaccharide biosynthesis in an organism or community that the file does not name
Subsystem of bin23.mdl (vicru93/Community-scale-metabolic-modelling-in-AD), a genome-scale metabolic model of an organism or community that the file does not name. It holds 7 reactions and 18 genes.
The model file names no subsystems; reactions are grouped by the subsystem or pathway that their identifiers have in BiGG, VMH, KEGG or MetaCyc, so a group may be only a fragment of its pathway.

- H2O + 3-Deoxy-D-manno-octulosonate8-phosphate => Phosphate + KDO in the cytosol. 3-Deoxy-D-manno-octulosonate-8-phosphate 8-phosphohydrolase (EC 3.1.3.45), encoded by PetrimonasSp_IBARAKI.CDS.2457 and PetrimonasSp_IBARAKI.CDS.342_mRNA and PetrimonasSp_IBARAKI.CDS.342 and PetrimonasSp_IBARAKI.CDS.2457_mRNA.
- CTP + KDO => PPi + H+ + CMP-KDO in the cytosol. CTP:3-deoxy-D-manno-octulosonate cytidylyltransferase (EC 2.7.7.38), encoded by PetrimonasSp_IBARAKI.CDS.1639_mRNA and PetrimonasSp_IBARAKI.CDS.1639.
- UDP-N-acetylglucosamine + H+ + HMA => UDP-3-O-(beta-hydroxymyristoyl)-N-acetylglucosamine + ACP in the cytosol. (R)-3-Hydroxytetradecanoly-[acyl-carrier-protein]:UDP-N-acetyl-glucosamine 3-O-(3-hydroxytetradecanoyl)transferase (EC 2.3.1.129), encoded by PetrimonasSp_IBARAKI.CDS.1197_mRNA and PetrimonasSp_IBARAKI.CDS.1197 and PetrimonasSp_IBARAKI.CDS.1943 and PetrimonasSp_IBARAKI.CDS.1943_mRNA.
- H2O + UDP-3-O-(beta-hydroxymyristoyl)-N-acetylglucosamine <=> Acetate + UDP-3-O-(beta-hydroxymyristoyl)-D-glucosamine in the cytosol. UDP-3-O-[(3R)-3-hydroxymyristoyl]-N-acetylglucosamine amidohydrolase (EC 3.5.1.108), encoded by PetrimonasSp_IBARAKI.CDS.1198.
- UDP-3-O-(beta-hydroxymyristoyl)-D-glucosamine + HMA => UDP-2,3-bis(3-hydroxytetradecanoyl)glucosamine + ACP in the cytosol. (3R)-3-hydroxymyristoyl-[acyl-carrier protein]:UDP-3-O-[(3R)-3-hydroxymyristoyl]-alpha-D-glucosamine N-acetyltransferase (EC 2.3.1.191), encoded by PetrimonasSp_IBARAKI.CDS.1199.
- UDP-2,3-bis(3-hydroxytetradecanoyl)glucosamine + Lipid X <=> UDP + Lipid A disaccharide in the cytosol. UDP-2,3-bis(3-hydroxytetradecanoyl)glucosamine:2,3-bis-(3-hydroxytetradecanoyl)-alpha-D-glucosaminyl-1-phosphate 2,3-bis(3-hydroxytetradecanoyl)-glucosaminyltransferase (EC 2.4.1.182), encoded by PetrimonasSp_IBARAKI.CDS.1768 and PetrimonasSp_IBARAKI.CDS.1947 and PetrimonasSp_IBARAKI.CDS.1768_mRNA and PetrimonasSp_IBARAKI.CDS.1947_mRNA.
- ATP + Lipid A disaccharide => ADP + H+ + Lipid IV(A) in the cytosol. ATP:2,3,2',3'-tetrakis(3-hydroxytetradecanoyl)-D-glucosaminyl-beta-D-1,6-glucosaminyl-alpha-phosphate 4-O'-phosphotransferase (EC 2.7.1.130), encoded by PetrimonasSp_IBARAKI.CDS.1994 and PetrimonasSp_IBARAKI.CDS.1994_mRNA.